Folate biosynthesis in Limosilactobacillus reuteri
Subsystem of Lactobacillus reuteri strain KLR4001 (Tjmoutinho/Lactobacillus), a genome-scale metabolic model of Limosilactobacillus reuteri. It holds 10 reactions and 6 genes.
The model file names no subsystems; reactions are grouped by the subsystem or pathway that their identifiers have in BiGG, VMH, KEGG or MetaCyc, so a group may be only a fragment of its pathway.

reaction | equation | compartment | EC | gene rule | PMID
2-amino-4-hydroxy-6-(D-erythro-1,2,3-trihydroxypropyl)-7,8-dihydropteridine glycolaldehyde-lyase | Dihydroneopterin <=> Glycolaldehyde + 6-hydroxymethyl dihydropterin | cytosol | 4.1.2.25 | 1598_._303_._peg_._1979 | -
ATP:2-amino-4-hydroxy-6-hydroxymethyl-7,8-dihydropteridine 6'-pyrophosphotransferase | ATP + 6-hydroxymethyl dihydropterin <=> AMP + H+ + 2-Amino-4-hydroxy-6-hydroxymethyl-7-8-dihydropteridinediphosphate | cytosol | 2.7.6.3 | 1598_._303_._peg_._1978 | -
2-amino-4-hydroxy-6-hydroxymethyl-7,8-dihydropteridine-diphosphate:4-aminobenzoate 2-amino-4-hydroxydihydropteridine-6-methenyltransferase | ABEE + 2-Amino-4-hydroxy-6-hydroxymethyl-7-8-dihydropteridinediphosphate => PPi + H+ + Dihydropteroate | cytosol | 2.5.1.15 | 1598_._303_._peg_._1974 | -
2-amino-4-hydroxy-6-hydroxymethyl-7,8-dihydropteridine:4-aminobenzoate 2-amino-4-hydroxydihydropteridine-6-methenyltransferase | ABEE + 6-hydroxymethyl dihydropterin <=> H2O + Dihydropteroate | cytosol | 2.5.1.15 | 1598_._303_._peg_._1974 | -
7,8-dihydropteroate:L-glutamate ligase (ADP-forming) | ATP + L-Glutamate + Dihydropteroate => ADP + Phosphate + H+ + Dihydrofolate | cytosol | 6.3.2.12, 6.3.2.17 | (1598_._303_._peg_._1976 or 1598_._303_._peg_._456) and (1598_._303_._peg_._1976 or 1598_._303_._peg_._456) | -
GTP 8,9-hydrolase | H2O + GTP => Formamidopyrimidine nucleoside triphosphate | cytosol | 3.5.4.16 | 1598_._303_._peg_._1977 | -
formamidopyrimidine nucleoside triphosphate amidohydrolase | H2O + Formamidopyrimidine nucleoside triphosphate <=> Formate + H+ + 2,5-Diaminopyrimidine nucleoside triphosphate | cytosol | 3.5.4.16 | 1598_._303_._peg_._1977 | -
2,5-Diaminopyrimidine nucleoside triphosphate mutase | 2,5-Diaminopyrimidine nucleoside triphosphate <=> 2,5-Diamino-6-(5'-triphosphoryl-3',4'-trihydroxy-2'-oxopentyl)- amino-4-oxopyrimidine | cytosol | 3.5.4.16 | 1598_._303_._peg_._1977 | -
2-Amino-4-hydroxy-6-(erythro-1,2,3-trihydroxypropyl) dihydropteridine triphosphate hydrolase | 2,5-Diamino-6-(5'-triphosphoryl-3',4'-trihydroxy-2'-oxopentyl)- amino-4-oxopyrimidine => H2O + 7,8-Dihydroneopterin 3'-triphosphate | cytosol | 3.5.4.16 | 1598_._303_._peg_._1977 | -
Tetrahydrofolate:L-glutamate gamma-ligase (ADP-forming) | ATP + L-Glutamate + Tetrahydrofolate => ADP + Phosphate + H+ + THF-L-glutamate | cytosol | 6.3.2.17 | (1598_._303_._peg_._1976 or 1598_._303_._peg_._456) and (1598_._303_._peg_._1976 or 1598_._303_._peg_._456) | -